Organism: Escherichia coli (strain ATCC 55124 / KO11)
Category: Metabolite Pathway / Metabolic

## Summary
Phospholipids are membrane components in E. coli. The major phospholipids of E. coli are phosphatidylethanolamine, phosphatidylglycerol, and cardiolipin. All phospholipids contain sn-glycerol-3-phosphate esterified with fatty acids at the sn-1 and sn-2 positions. The reaction starts from a glycerone phosphate (dihydroxyacetone phosphate) produced in glycolysis. The glycerone phosphate is transformed into an sn-glycerol 3-phosphate (glycerol 3 phosphate) by NADPH-driven glycerol-3-phosphate dehydrogenase. sn-Glycerol 3-phosphate is transformed to a 1-acyl-sn-glycerol 3-phosphate (lysophosphatidic acid). This can be achieved by an sn-glycerol-3-phosphate acyltransferase that interacts either with a long-chain acyl-CoA or with an acyl-[acp]. The 1-acyl-sn-glycerol 3-phosphate is transformed into a 1,2-diacyl-sn-glycerol 3-phosphate (phosphatidic acid) through a 1-acylglycerol-3-phosphate O-acyltransferase. This compound is then converted into a CPD-diacylglycerol through a CTP phosphatidate cytididyltransferase. CPD-diacylglycerol can be transformed either into an L-1-phosphatidylserine or an L-1-phosphatidylglycerol-phosphate through a phosphatidylserine synthase or a phosphatidylglycerophosphate synthase, respectively. The L-1-phosphatidylserine transforms into L-1-phosphatidylethanolamine through a phosphatidylserine decarboxylase. On the other hand, L-1-phosphatidylglycerol-phosphate gets transformed into an L-1-phosphatidyl-glycerol through a phosphatidylglycerophosphatase. These 2 products combine to produce a cardiolipin and an ethanolamine. The L-1 phosphatidyl-glycerol can also interact with cardiolipin synthase resulting in a glycerol and a cardiolipin.

## References
PMID 8041620, PMID 9278503, PMID 16738553, PMID 10074094, PMID 6251087, PMID 6997313, PMID 1557036, PMID 2995358, PMID 2002065, PMID 9205837, PMID 3042771, PMID 7610040, PMID 3003065, PMID 8195097, PMID 9097040, PMID 2846511, PMID 8940025

Pathway: Phospholipid Biosynthesis CL(10:0/10:0/10:0/10:0) (SMP0561847)